AGORA2 Staphylococcus aureus subsp aureus 21305: Lysine metabolism
Organism: Staphylococcus aureus subsp aureus 21305
8 reactions and 8 genes.

- L-Aspartate 4-semialdehyde + Pyruvate <-> 4-hydroxy-tetrahydrodipicolinate + Water + proton in the cytosol. 4-hydroxy-tetrahydrodipicolinate synthase, encoded by 904759.3.2549.peg.
- 4-hydroxy-tetrahydrodipicolinate + proton + Nicotinamide adenine dinucleotide - reduced <-> Water + Nicotinamide adenine dinucleotide + 2,3,4,5-Tetrahydrodipicolinate in the cytosol. 4-hydroxy-tetrahydrodipicolinate reductase, encoded by 904759.3.2550.peg.
- L-glutamate + Water + proton + 2,3,4,5-Tetrahydrodipicolinate -> LL-2,6-Diaminoheptanedioate + 2-Oxoglutarate in the cytosol. L,L-diaminopimelate aminotransferase (irreversible), encoded by 904759.3.2551.peg.
- LL-2,6-Diaminoheptanedioate <-> meso-2,6-Diaminoheptanedioate in the cytosol. diaminopimelate epimerase (EC 5.1.1.7), encoded by SA21305_RS16985.
- meso-2,6-Diaminoheptanedioate + proton -> Carbon dioxide + L-lysine in the cytosol. diaminopimelate decarboxylase (EC 4.1.1.20), encoded by 904759.3.1312_21.peg.
- proton + L-lysine -> 1,5-Diaminopentane + Carbon dioxide in the cytosol. lysine decarboxylase (EC 4.1.1.18), encoded by SA21305_RS17415.
- 2-Oxoglutarate + N6-Acetyl-LL-2,6-diaminoheptanedioate <-> N Acetyl L 2 amino 6 oxopimelate + L-glutamate in the cytosol. Acetyl-L,L-diaminopimelate aminotransferase (EC 2.6.1.-), encoded by 904759.3.2552.peg.
- Water + N6-Acetyl-LL-2,6-diaminoheptanedioate -> LL-2,6-Diaminoheptanedioate + Acetate in the cytosol. N-acetyl-L,L-diaminopimelate deacetylase irreversible, encoded by 904759.3.2553_18.peg.

Genes: 904759.3.2551.peg, 904759.3.2550.peg, 904759.3.2549.peg, 904759.3.2552.peg, 904759.3.2553_18.peg, 904759.3.1312_21.peg, SA21305_RS16985, SA21305_RS17415